superpathway of purines degradation in plants in an organism or community that the file does not name
Subsystem of Prokaryote_Universal (emmamglass/reconstructor), a genome-scale metabolic model of an organism or community that the file does not name. It holds 7 reactions.
The model file names no subsystems; reactions are grouped by the subsystem or pathway that their identifiers have in BiGG, VMH, KEGG or MetaCyc, so a group may be only a fragment of its pathway.

- H2O + H+ + Guanosine => NH3 + Xanthosine in the cytosol. Guanosine aminohydrolase (EC 3.5.4.15), no gene assigned.
- H2O + Xanthosine <=> XAN + (2R,3R,4R)-2,3,4,5-tetrahydroxypentanal in the cytosol. RXN0-363 (EC 3.2.2.1), no gene assigned.
- H2O + Inosine <=> HYXN + (2R,3R,4R)-2,3,4,5-tetrahydroxypentanal in the cytosol. Inosine Ribohydrolase (EC 3.2.2.2), no gene assigned.
- H2O + Inosine <=> HYXN + (2R,3R,4R)-2,3,4,5-tetrahydroxypentanal in the cytosol. Inosinase (EC 3.2.2.2), no gene assigned.
- H2O + Inosine <=> HYXN + (2R,3R,4R)-2,3,4,5-tetrahydroxypentanal in the cytosol. Inosinase (EC 3.2.2.2), no gene assigned.
- H2O + Guanosine <=> Guanine + (2R,3R,4R)-2,3,4,5-tetrahydroxypentanal in the cytosol. guanosine hydrolase (EC 3.2.2.1), no gene assigned.
- H2O + AMP + H+ => NH3 + IMP in the cytosol. Adenosine Monophosphate Deaminase (EC 3.5.4.17, 3.5.4.6), no gene assigned.